Reactions with no subsystem in Anaerotruncus sp. G3(2012) (part 6 of 12)
Subsystem of communityA_1235835_3_modelXA_1156417_3_model (LuisSoares/MMinte), a genome-scale metabolic model of Anaerotruncus sp. G3(2012). It holds 1924 reactions and 1400 genes.

- NADH + 2 H + But 2 enoyl acyl carrier protein -> NAD + Butyryl ACP in the cytosol_0. Butyryl acyl carrier protein malonyl CoA C acyltransferasedecarboxylating oxoacyl and enoyl reducing, encoded by RefSeq_._1235835_._3_._ASTA01000031_._CDS_._61783_._62967_._rev.
- D Glucarate -> H2O + 5 Dehydro 4 deoxy D glucarate in the cytosol_0. D Glucarate hydro lyase, encoded by RefSeq.1235835.3.ASTA01000065.CDS.8785.10113.fwd or (fig|1235835.3.peg.2431).
- -> Protein biosynthesis in the cytosol_0. Protein biosynthesis, encoded by (fig|1235835.3.peg.2789) and (fig|1235835.3.peg.3138) and (fig|1235835.3.peg.3139) and (fig|1235835.3.peg.3134) and (fig|1235835.3.peg.3124) and (fig|1235835.3.peg.1443) and (fig|1235835.3.peg.1556) and (fig|1235835.3.peg.3136) and (fig|1235835.3.peg.3126) and (fig|1235835.3.peg.3125) and (fig|1235835.3.peg.824) and ((fig|1235835.3.peg.1639) or RefSeq.1235835.3.ASTA01000031.CDS.248834.250228.fwd) and (fig|1235835.3.peg.1999) and (fig|1235835.3.peg.2766) and (fig|1235835.3.peg.873) and (fig|1235835.3.peg.2365) and (fig|1235835.3.peg.736) and (fig|1235835.3.peg.3130) and (fig|1235835.3.peg.1613) and (fig|1235835.3.peg.769) and (fig|1235835.3.peg.747) and (fig|1235835.3.peg.3149) and (fig|1235835.3.peg.874) and unknown gene and (fig|1235835.3.peg.1586) and (RefSeq.1235835.3.ASTA01000031.CDS.222990.224372.fwd or (fig|1235835.3.peg.1616)) and (fig|1235835.3.peg.3141) and ((fig|1235835.3.peg.1185) or RefSeq.1235835.3.ASTA01000020.CDS.38143.39063.fwd) and (fig|1235835.3.peg.3213) and (fig|1235835.3.peg.3215) and (fig|1235835.3.peg.3127) and (fig|1235835.3.peg.3084) and (fig|1235835.3.peg.3216) and (fig|1235835.3.peg.3118) and (fig|1235835.3.peg.1828) and (fig|1235835.3.peg.1597) and (fig|1235835.3.peg.1598) and (fig|1235835.3.peg.2556) and (fig|1235835.3.peg.3095) and (fig|1235835.3.peg.3148) and (fig|1235835.3.peg.3123) and unknown genes and (fig|1235835.3.peg.1445) and (fig|1235835.3.peg.3131) and (fig|1235835.3.peg.3132) and (fig|1235835.3.peg.3386) and (fig|1235835.3.peg.735) and (fig|1235835.3.peg.290) and (fig|1235835.3.peg.3128) and (fig|1235835.3.peg.3133) and (fig|1235835.3.peg.3137) and unknown gene and (fig|1235835.3.peg.3140) and (fig|1235835.3.peg.3212) and (fig|1235835.3.peg.1637) and (fig|1235835.3.peg.2898) and unknown gene and (fig|1235835.3.peg.704) and (fig|1235835.3.peg.2946) and (fig|1235835.3.peg.3135) and (fig|1235835.3.peg.3267) and (fig|1235835.3.peg.3122) and (fig|1235835.3.peg.3129) and (fig|1235835.3.peg.1854) and unknown gene and (fig|1235835.3.peg.3150) and (fig|1235835.3.peg.1614) and (fig|1235835.3.peg.3117) and (fig|1235835.3.peg.1963) and (fig|1235835.3.peg.3121) and (fig|1235835.3.peg.685) and (fig|1235835.3.peg.3147) and (fig|1235835.3.peg.2942) and (fig|1235835.3.peg.178) and (fig|1235835.3.peg.3152) and (fig|1235835.3.peg.2366).
- H2O + NAD + cis 2 Methyl 5 isopropylhexa 2 5 dienal <-> NADH + 2 H + cis 2 Methyl 5 isopropylhexa 2 5 dienoic acid in the cytosol_0. cis 2 Methyl 5 isopropylhexa 2 5 dienal dehydrogenase, encoded by (fig|1235835.3.peg.1657) or RefSeq.1235835.3.ASTA01000031.CDS.268781.269860.rev.
- NAD + H + 2 Cbl <-> NADH + 2 Vitamin B12r in the cytosol_0. cobIalamin NAD oxidoreductase, encoded by fig|1235835.3.peg.1676.
- NAD + 4 Hydroxy 5 phenyltetrahydro 1 3 oxazin 2 one <-> NADH + H + 5 Phenyl 1 3 oxazinane 2 4 dione in the cytosol_0. 4 hydroxy 5 phenyltetrahydro 1 3 oxazin 2 one NAD oxidoreductase, encoded by (fig|1235835.3.peg.2758) or (fig|1235835.3.peg.213).
- ATP + H + dGMP <-> ADP + dGDP in the cytosol_0. ATP dGMP phosphotransferase, encoded by ((fig|1235835.3.peg.1179) or RefSeq.1235835.3.ASTA01000020.CDS.32823.33437.fwd) or ((fig|1235835.3.peg.1179) or RefSeq.1235835.3.ASTA01000020.CDS.32823.33437.fwd).
- ACTN <-> S Acetoin in the cytosol_0. Acetoin racemase, encoded by RefSeq.1235835.3.ASTA01000014.CDS.64383.65051.fwd or (fig|1235835.3.peg.562).
- ATP + L Fucose <-> ADP + H + L Fucose 1 phosphate in the cytosol_0. ATP 6 deoxy L galactose 1 phosphotransferase, encoded by fig|1235835.3.peg.1619.
- ATP + CoA + Oxalate <-> PPi + AMP + Oxalyl CoA in the cytosol_0. Oxalate CoA ligase AMP forming, encoded by fig|1235835.3.peg.3355.
- NADH + H + Aldophosphamide <-> NAD + Alcophosphamide in the cytosol_0. alcophosphamide NAD oxidoreductase, encoded by (fig|1235835.3.peg.2758) or (fig|1235835.3.peg.213).
- beta Alanyl CoA <-> NH3 + Acrylyl CoA in the cytosol_0. beta alanyl CoA ammonia lyase acryloyl CoA forming, encoded by RefSeq.1235835.3.ASTA01000018.CDS.131311.132705.fwd or (fig|1235835.3.peg.1035).
- ATP + 1 2 Diisohexadecanoyl sn glycerol <-> ADP + 1 2 diisohexadecanoyl sn glycerol 3 phosphate in the cytosol_0. isohexadecanoyl Diacylglycerol kinase, encoded by fig|1235835.3.peg.866.
- H + L Valine <-> CO2 + Isobutylamine in the cytosol_0. L valine carboxy lyase 2 methylpropanamine forming, encoded by fig|1235835.3.peg.1971.
- H2O + 2 Acyl sn glycero 3 phosphoglycerol tetradec 7 enoyl -> H + Glycerophosphoglycerol + tetradecenoate in the cytosol_0. Lysophospholipase L2 2 acylglycerophosphoglycerol n C14 1, encoded by fig|1235835.3.peg.1937.
- ATP + Mevalonic acid <-> ADP + H + 5 phosphomevalonate in the cytosol_0. ATP R mevalonate 5 phosphotransferase, encoded by fig|1235835.3.peg.2038.
- NADH + H + Butanal <-> NAD + n Butanol in the cytosol_0. R03544, encoded by ((fig|1235835.3.peg.397) or (fig|1235835.3.peg.3543)) and unknown gene.
- NAD + 2 Naphthylmethanol <-> NADH + H + 2 Naphthaldehyde in the cytosol_0. 2 naphthylmethanol NAD oxidoreductase, encoded by (fig|1235835.3.peg.2758) or (fig|1235835.3.peg.213).
- H2O + NAD + 2 Naphthaldehyde <-> NADH + 2 H + 2 Naphthoic acid in the cytosol_0. R06928, encoded by (fig|1235835.3.peg.1657) or RefSeq.1235835.3.ASTA01000031.CDS.268781.269860.rev.
- NAD + Galactitol 1 phosphate <-> NADH + L Tagatose 6 phosphate in the cytosol_0. galactitol 1 phosphate NAD oxidoreductase, encoded by fig|1235835.3.peg.1132.
- H2O + H + Sepiapterin <-> NH3 + Xanthopterin B2 in the cytosol_0. Sepiapterin aminohydrolase, encoded by fig|1235835.3.peg.1838.
- NAD + 1 Alcohol <-> NADH + H + RCHO in the cytosol_0. primary, encoded by (fig|1235835.3.peg.2758) or (fig|1235835.3.peg.213).
- UDP glucosamine <-> UDP galactosamine in the cytosol_0. UDPglucosamine 4 epimerase, encoded by RefSeq.1235835.3.ASTA01000051.CDS.15906.16904.rev or (fig|1235835.3.peg.2650) or RefSeq.1235835.3.ASTA01000072.CDS.13611.14615.rev or (fig|1235835.3.peg.2160).
- H2O + 2 Hydroxy 6 ketononatrienedioate -> H + Fumarate + Oxopent 4 enoate in the cytosol_0. R06789, encoded by fig|1235835.3.peg.3345.
- 2 3 Dihydroxy 3 methylvalerate -> H2O + 3MOP in the cytosol_0. 2 3 Dihydroxy 3 methylpentanoate hydro lyase, encoded by RefSeq.1235835.3.ASTA01000064.CDS.34376.36082.rev or (fig|1235835.3.peg.2421).
- ATP + Glycerate <-> ADP + H + 2 Phospho D glycerate in the cytosol_0. ATP R glycerate 2 phosphotransferase, encoded by fig|1235835.3.peg.3269.
- H2O + NADP + 5 2 Formylethyl 4 6 dihydroxypicolinate <-> NADPH + 2 H + 5 2 Carboxyethyl 4 6 dihydroxypicolinate in the cytosol_0. R04917, encoded by (fig|1235835.3.peg.1657) or RefSeq.1235835.3.ASTA01000031.CDS.268781.269860.rev.
- H2O + NAD + 5 2 Formylethyl 4 6 dihydroxypicolinate <-> NADH + 2 H + 5 2 Carboxyethyl 4 6 dihydroxypicolinate in the cytosol_0. R04916, encoded by (fig|1235835.3.peg.1657) or RefSeq.1235835.3.ASTA01000031.CDS.268781.269860.rev.
- H2O + NAD + R Citronellal <-> NADH + 2 H + Citronellate in the cytosol_0. R08087, encoded by (fig|1235835.3.peg.1657) or RefSeq.1235835.3.ASTA01000031.CDS.268781.269860.rev.
- H2O + NAD + S Citronellal <-> NADH + 2 H + Citronellate in the cytosol_0. R08096, encoded by (fig|1235835.3.peg.1657) or RefSeq.1235835.3.ASTA01000031.CDS.268781.269860.rev.
- D 3 Hydroxyhexanoyl acp <-> H2O + 2E Hexenoyl acp in the cytosol_0. 3R 3 Hydroxybutanoyl acyl carrier protein hydro lyase, encoded by RefSeq_._1235835_._3_._ASTA01000031_._CDS_._61783_._62967_._rev.
- NADH + H + 2E Hexenoyl acp -> NAD + Hexanoyl ACP in the cytosol_0. Hexanoyl acyl carrier protein malonyl CoA C acyltransferasedecarboxylating oxoacyl and enoyl reducing, encoded by RefSeq_._1235835_._3_._ASTA01000031_._CDS_._61783_._62967_._rev.
- NAD + 3 Mercaptolactate <-> NADH + H + Mercaptopyruvate in the cytosol_0. 3 Mercaptolactate NAD oxidoreductase, encoded by (fig|1235835.3.peg.1105) or RefSeq.1235835.3.ASTA01000071.CDS.14612.15565.fwd or (fig|1235835.3.peg.2609) or (fig|1235835.3.peg.2186).
- ATP + Phycite <-> ADP + D Erythritol 4 phosphate in the cytosol_0. ATP erythritol 4 phosphotransferase, encoded by (fig|1235835.3.peg.2167) or RefSeq.1235835.3.ASTA01000051.CDS.24046.25533.rev.
- H2O + 5 Hydroxyisourate -> CO2 + H + R Allantoin in the cytosol_0. R06063, encoded by unknown gene.
- ATP + Viomycin <-> ADP + H + O Phosphoviomycin in the cytosol_0. ATP viomycin O phosphotransferase, encoded by fig|1235835.3.peg.866.
- ATP + CoA + Acetoacetate -> PPi + AMP + H + Acetoacetyl CoA in the cytosol_0. Acetoacetate CoA ligase AMP forming, encoded by (fig|1235835.3.peg.842) and unknown gene.
- ATP + 1 2 Dianteisopentadecanoyl sn glycerol <-> ADP + 1 2 dianteisopentadecanoyl sn glycerol 3 phosphate in the cytosol_0. anteisopentadecanoyl Diacylglycerol kinase, encoded by fig|1235835.3.peg.866.
- ATP + PAN <-> ADP + H + 4 phosphopantothenate in the cytosol_0. ATP pantothenate 4 phosphotransferase, encoded by (fig|1235835.3.peg.971) or (fig|1235835.3.peg.1060).
- ATP + GTP <-> AMP + 2 H + Guanosine 5 triphosphate 3 diphosphate in the cytosol_0. ATP GTP 3 diphosphotransferase, encoded by fig|1235835.3.peg.1499.
- ATP + Cytidine <-> ADP + CMP + H in the cytosol_0. ATP cytidine 5 phosphotransferase, encoded by fig|1235835.3.peg.139.
- H2O + 4 Phosphonooxy threonine -> Phosphate + 4 Hydroxy L threonine in the cytosol_0. O Phospho 4 hydroxy L threonine phospho lyase adding water, encoded by (fig|1235835.3.peg.1803) or RefSeq.1235835.3.ASTA01000036.CDS.21819.23309.rev.
- H + Pretyrosine -> H2O + CO2 + L Phenylalanine in the cytosol_0. L arogenate hydro lyase decarboxylating L phenylalanine forming, encoded by fig|1235835.3.peg.1437.
- UTP + Cytidine <-> UDP + CMP + H in the cytosol_0. UTP cytidine 5 phosphotransferase, encoded by fig|1235835.3.peg.139.
- H2O + Thiamin -> H + Toxopyrimidine + 4 Methyl 5 2 hydroxyethyl thiazole in the cytosol_0. Thiamin hydrolase, encoded by (fig|1235835.3.peg.315) or (fig|1235835.3.peg.1846) or RefSeq.1235835.3.ASTA01000098.CDS.25443.26225.rev or (fig|1235835.3.peg.3277) or RefSeq.1235835.3.ASTA01000037.CDS.36483.37223.fwd.
- O2 + 2 H + CoproporphyrinogenIII <-> 2 H2O + 2 CO2 + ProtoporphyrinogenIX in the cytosol_0. Coproporphyrinogen oxygen oxidoreductasedecarboxylating, encoded by fig|1235835.3.peg.3057.
- H2O + 2 Acyl sn glycero 3 phosphoethanolamine tetradec 7 enoyl -> H + Glycerophosphoethanolamine + tetradecenoate in the cytosol_0. Lysophospholipase L2 2 acylglycerophosphoethanolamine n C14 1, encoded by fig|1235835.3.peg.1937.
- H + 4 Imidazolone 5 propanoate <-> H2O + Urocanate in the cytosol_0. 4 5 Dihydro 4 oxo 5 imidazolepropanoate hydro lyase, encoded by RefSeq_._1235835_._3_._ASTA01000031_._CDS_._267309_._268199_._rev or RefSeq_._1235835_._3_._ASTA01000065_._CDS_._7831_._8748_._fwd.
- H2O + 4 Isopropenyl 2 oxy cyclohexanecarboxyl CoA <-> H + 3 Isopropenylpimelyl CoA in the cytosol_0. R06371, encoded by fig|1235835.3.peg.3345.
- ATP + Protein histidine <-> ADP + H + Protein N pros phosphohistidine in the cytosol_0. ATP protein L histidine Npi phosphotransferase, encoded by (fig|1235835.3.peg.3398) or RefSeq.1235835.3.ASTA01000100.CDS.68727.69923.rev or RefSeq.1235835.3.ASTA01000018.CDS.107302.108495.fwd or (fig|1235835.3.peg.1004).
- Z Phenylacetaldehyde oxime <-> H2O + Benzyl cyanide in the cytosol_0. Z phenylacetaldehyde oxime hydro lyase, encoded by RefSeq.1235835.3.ASTA01000093.CDS.121428.122621.fwd or (fig|1235835.3.peg.3182).
- NAD + Galactitol 1 phosphate <-> NADH + H + D Tagatose 6 phosphate in the cytosol_0. Galactitol 1 phosphate NAD oxidoreductase, encoded by (fig|1235835.3.peg.1132) or (fig|1235835.3.peg.1132).
- ATP + D Tagatose 6 phosphate <-> ADP + H + D Tagatose 1 6 biphosphate in the cytosol_0. ATP D tagatose 6 phosphate 1 phosphotransferase, encoded by (unknown gene and (fig|1235835.3.peg.1619)) or ((fig|1235835.3.peg.1953) or RefSeq.1235835.3.ASTA01000038.CDS.25242.26315.fwd or (fig|1235835.3.peg.626) or RefSeq.1235835.3.ASTA01000014.CDS.133779.134765.fwd) or RefSeq.1235835.3.ASTA01000031.CDS.110841.111725.fwd or ((fig|1235835.3.peg.679) or (fig|1235835.3.peg.2652)).
- ATP + CoA + fa1 -> PPi + AMP + fa1coa in the cytosol_0. FACOAL140ISO, encoded by fig|1235835.3.peg.842.
- ATP + Pyridoxol <-> ADP + H + Pyridoxine phosphate in the cytosol_0. ATP pyridoxine 5 phosphotransferase, encoded by (fig|1235835.3.peg.3269) or ((fig|1235835.3.peg.29) or RefSeq.1235835.3.ASTA01000001.CDS.26640.27542.fwd).
- NADP + L Malate -> NADPH + CO2 + Pyruvate in the cytosol_0. S Malate NADP oxidoreductaseoxaloacetate decarboxylating, encoded by fig|1235835.3.peg.674.
- NADP + Hg <-> NADPH + H + Hg2 in the cytosol_0. Hg NADP oxidoreductase, encoded by fig|1235835.3.peg.1676.
- ATP + PM <-> ADP + H + Pyridoxamine phosphate in the cytosol_0. ATP pyridoxal 5 phosphotransferase, encoded by (fig|1235835.3.peg.3269) or ((fig|1235835.3.peg.29) or RefSeq.1235835.3.ASTA01000001.CDS.26640.27542.fwd).
- H2O + NAD + alpha Tolualdehyde <-> NADH + H + PACT in the cytosol_0. Phenylacetaldehyde NAD oxidoreductase, encoded by RefSeq_._1235835_._3_._ASTA01000098_._CDS_._11428_._12675_._rev.
- D 3 Hydroxydodecanoyl acp <-> H2O + 2E Dodecenoyl acp in the cytosol_0. 3R 3 Hydroxybutanoyl acyl carrier protein hydro lyase, encoded by RefSeq_._1235835_._3_._ASTA01000031_._CDS_._61783_._62967_._rev.
- NADH + 2 H + 2E Dodecenoyl acp -> NAD + Dodecanoyl ACP in the cytosol_0. Dodecanoyl acyl carrier protein malonyl CoA C acyltransferasedecarboxylating oxoacyl and enoyl reducing, encoded by RefSeq_._1235835_._3_._ASTA01000031_._CDS_._61783_._62967_._rev.
- H2O + H + Deoxycytidine -> NH3 + Deoxyuridine in the cytosol_0. Deoxycytidine aminohydrolase, encoded by (RefSeq.1235835.3.ASTA01000063.CDS.9272.9682.rev or (fig|1235835.3.peg.2382)) or (fig|1235835.3.peg.558).
- H2O + NAD + Salicylaldehyde <-> NADH + 2 H + SALC in the cytosol_0. salicylaldehyde NAD oxidoreductase, encoded by (fig|1235835.3.peg.1657) or RefSeq.1235835.3.ASTA01000031.CDS.268781.269860.rev.
- H2O + 2 Phosphoglycolate -> Phosphate + Glycolate in the cytosol_0. 2 Phosphoglycolate phosphohydrolase, encoded by (fig|1235835.3.peg.126) or (fig|1235835.3.peg.1588).
- NADH + H + Chloral hydrate <-> H2O + NAD + Trichloroethanol in the cytosol_0. trichloroethanol NAD oxidoreductase, encoded by (fig|1235835.3.peg.2758) or (fig|1235835.3.peg.213).
- Phosphate + H + GDP L galactose <-> GDP + L Galactose 1 phosphate in the cytosol_0. R07678, encoded by fig|1235835.3.peg.2379.
- NADP + Acetoacetate + CoM <-> NADPH + CO2 + 2 Oxopropyl CoM in the cytosol_0. 2 mercaptoethanesulfonate acetoacetate NADP oxidoreductase decarboxylating, encoded by RefSeq_._1235835_._3_._ASTA01000004_._CDS_._33239_._34168_._fwd.
- H + 3 Sulfopyruvate <-> CO2 + Sulfoacetaldehyde in the cytosol_0. sulfopyruvate carboxy lyase, encoded by RefSeq.1235835.3.ASTA01000075.CDS.22163.23284.rev or (fig|1235835.3.peg.2757).
- Protein serine <-> Protein D serine in the cytosol_0. Protein L serine epimerase, encoded by RefSeq.1235835.3.ASTA01000038.CDS.37658.38479.rev or (fig|1235835.3.peg.1965).
- CMP N acetylneuraminate + GM3 <-> CMP + H + GD3 in the cytosol_0. CMP N acetylneuraminate alpha N acetylneuraminyl 2 3 beta D galactoside alpha 2 8 N acetylneuraminyltransferase, encoded by fig|1235835.3.peg.1579.
- NAD + D Mannonate <-> NADH + H + D Fructuronate in the cytosol_0. D Mannonate NAD 5 oxidoreductase, encoded by fig|1235835.3.peg.2133.
- Glucuronate <-> D Fructuronate in the cytosol_0. D glucuronate aldose ketose isomerase, encoded by ((fig|1235835.3.peg.1867) or (fig|1235835.3.peg.3067)) or RefSeq.1235835.3.ASTA01000004.CDS.76646.77371.fwd.
- H + 4 Carboxymuconolactone -> CO2 + 3 oxoadipate enol lactone in the cytosol_0. 4 Carboxymuconolactone carboxy lyase, encoded by (fig|1235835.3.peg.392) or RefSeq.1235835.3.ASTA01000008.CDS.27316.27645.fwd.
- H2O + 3 oxoadipate enol lactone -> H + 3 Oxoadipate in the cytosol_0. 4 carboxymethylbut 3 en 4 olide enol lactonohydrolase, encoded by fig|1235835.3.peg.2955.
- ATP + CoA + fa11 -> PPi + AMP + fa11coa in the cytosol_0. FACOAL170ISO, encoded by fig|1235835.3.peg.842.
- ATP + N Ribosylnicotinamide <-> ADP + H + Nicotinamide ribonucleotide in the cytosol_0. ATP N ribosylnicotinamide 5 phosphotransferase, encoded by fig|1235835.3.peg.2904.
- ATP + Nicotinamide ribonucleotide <-> NAD + PPi in the cytosol_0. ATP nicotinamide nucleotide adenylyltransferase, encoded by ((fig|1235835.3.peg.2517) or (fig|1235835.3.peg.1818)) or (fig|1235835.3.peg.1610).
- 4 Coumaroyl CoA + Delphin <-> CoA + Delphinidin 3 O beta D glucoside 5 O 6 coumaroyl beta D glucoside in the cytosol_0. hydroxycinnamoyl CoA anthocyanidin 3 5 diglucoside 5 O glucoside 6 O hydroxycinnamoyltransferase, encoded by fig|1235835.3.peg.1794.
- NAD + Retinol <-> NADH + H + Retinal in the cytosol_0. retinol NAD oxidoreductase, encoded by (fig|1235835.3.peg.2758) or (fig|1235835.3.peg.213).
- CMP N acetylneuraminate + alpha N Acetylneuraminyl 2 3 beta D galactosyl R <-> CMP + H + alpha N Acetylneuraminyl 2 8 alpha N acetylneuraminyl 2 3 beta D galactosyl R in the cytosol_0. CMP N acetylneuraminate alpha N acetylneuraminyl 2 3 beta D galactoside alpha 2 8 N acetylneuraminyltransferase, encoded by fig|1235835.3.peg.1579.
- H2O + H + L 2 Lysophosphatidylethanolamine -> Glycerophosphoethanolamine + ocdca in the cytosol_0. Lysophospholipase L1 2 acylglycerophosphoethanolamine n C18 0 periplasm, encoded by fig|1235835.3.peg.1937.
- NAD + 1 Naphthalenemethanol <-> NADH + H + 1 Naphthaldehyde in the cytosol_0. 1 hydroxymethylnaphthalene NAD oxidoreductase, encoded by (fig|1235835.3.peg.2758) or (fig|1235835.3.peg.213).
- H2O + NAD + 1 Naphthaldehyde <-> NADH + 2 H + 1 Naphthoic acid in the cytosol_0. R06918, encoded by (fig|1235835.3.peg.1657) or RefSeq.1235835.3.ASTA01000031.CDS.268781.269860.rev.
- Retinol <-> 11 cis Retinol in the cytosol_0. all trans Retinol 11 cis trans isomerase, encoded by RefSeq_._1235835_._3_._ASTA01000036_._CDS_._17320_._18093_._fwd.
- H2O + NAD + 4 Aminobutanal -> NADH + 2 H + GABA in the cytosol_0. 4 aminobutanal NAD 1 oxidoreductase, encoded by (fig|1235835.3.peg.1657) or RefSeq.1235835.3.ASTA01000031.CDS.268781.269860.rev.
- NAD + 2 Phenyl 1 3 propanediol monocarbamate <-> NADH + H + 3 Carbamoyl 2 phenylpropionaldehyde in the cytosol_0. 2 phenyl 1 3 propanediol monocarbamate NAD oxidoreductase, encoded by (fig|1235835.3.peg.2758) or (fig|1235835.3.peg.213).
- H2O + S Methyl 3 phospho 1 thio D glycerate <-> Phosphate + H + S Methyl 1 thio D glycerate in the cytosol_0. S Methyl 3 phospho 1 thio D glycerate phosphohydrolase, encoded by (fig|1235835.3.peg.126) or (fig|1235835.3.peg.1588).
- ATP + NAD <-> NADP + ADP + H in the cytosol_0. ATP NAD 2 phosphotransferase, encoded by fig|1235835.3.peg.1583.
- 3 Lysolecithin <-> 2 Lysolecithin in the cytosol_0. Lysolecithin 2 3 acylmutase, encoded by (fig|1235835.3.peg.2198) or RefSeq.1235835.3.ASTA01000053.CDS.2540.3880.fwd.
- H2O + NAD + gamma glutamyl gamma butyraldehyde -> NADH + 2 H + gamma Glutamyl GABA in the cytosol_0. R07417, encoded by (fig|1235835.3.peg.1657) or RefSeq.1235835.3.ASTA01000031.CDS.268781.269860.rev.
- ATP + CoA + fa3 -> PPi + AMP + fa3coa in the cytosol_0. FACOAL150ISO, encoded by fig|1235835.3.peg.842.
- NADPH + H + N2 Acetyl L aminoadipyl delta phosphate -> NADP + Phosphate + N2 Acetyl L aminoadipate semialdehyde in the cytosol_0. RXN 5183c, encoded by (fig|1235835.3.peg.1657) or RefSeq.1235835.3.ASTA01000031.CDS.268781.269860.rev.
- H2O + Stachyose -> Galactose + Melitose in the cytosol_0. R03634, encoded by (fig|1235835.3.peg.722) or (fig|1235835.3.peg.2035).
- H2O + Melitose -> Sucrose + Galactose in the cytosol_0. Raffinose galactohydrolase, encoded by (fig|1235835.3.peg.722) or (fig|1235835.3.peg.2035).
- H2O + H + Cytidine -> NH3 + Uridine in the cytosol_0. Cytidine aminohydrolase, encoded by (RefSeq.1235835.3.ASTA01000063.CDS.9272.9682.rev or (fig|1235835.3.peg.2382)) or (fig|1235835.3.peg.558).
- NADP + dTDP rhamnose <-> NADPH + H + dTDP 4 oxo L rhamnose in the cytosol_0. dTDP 6 deoxy L mannose NADP 4 oxidoreductase, encoded by (RefSeq.1235835.3.ASTA01000018.CDS.20827.21666.rev or (fig|1235835.3.peg.915)) or (RefSeq.1235835.3.ASTA01000018.CDS.20827.21666.rev or (fig|1235835.3.peg.915)).
- dTDP 4 oxo 6 deoxy D glucose <-> dTDP 4 oxo L rhamnose in the cytosol_0. dTDP 4 dehydro 6 deoxy D glucose 3 5 epimerase, encoded by (fig|1235835.3.peg.917) or RefSeq.1235835.3.ASTA01000018.CDS.22714.23268.rev or (fig|1235835.3.peg.268) or RefSeq.1235835.3.ASTA01000006.CDS.32593.33171.rev.
- NAD + Dihydrolipoamide <-> NADH + H + Lipoamide in the cytosol_0. Dihydrolipoamide NAD oxidoreductase, encoded by fig|1235835.3.peg.256.
- R 3 hydroxypalmitoyl acyl carrierprotein <-> H2O + 2E Hexadecenoyl acp in the cytosol_0. 3R 3 Hydroxypalmitoyl acyl carrier protein hydro lyase, encoded by RefSeq_._1235835_._3_._ASTA01000031_._CDS_._61783_._62967_._rev.
- NADH + H + 2E Hexadecenoyl acp -> NAD + hexadecanoyl acp in the cytosol_0. Hexadecanoyl acyl carrier protein malonyl CoA C acyltransferasedecarboxylating oxoacyl and enoyl reducing, encoded by RefSeq_._1235835_._3_._ASTA01000031_._CDS_._61783_._62967_._rev.
- H2O + 2 6 Dihydroxypseudooxynicotine <-> H + 2 6 Dihydroxypyridine + 4 Methylaminobutyrate in the cytosol_0. 2 6 dihydroxypseudooxynicotinehydrolase, encoded by fig|1235835.3.peg.3345.
- H2O + NAD + 4 Hydroxymethylsalicylaldehyde <-> NADH + 2 H + 4 Hydroxymethylsalicylate in the cytosol_0. R06935, encoded by (fig|1235835.3.peg.1657) or RefSeq.1235835.3.ASTA01000031.CDS.268781.269860.rev.
- H2O + DKDI -> H + 5 Deoxy glucuronic acid in the cytosol_0. 3D 3 54 Trihydroxycyclohexane 1 2 dione acylhydrolase decyclizing, encoded by fig|1235835.3.peg.3345.
- H2O + 2 tetradec 7 enoyl sn glycerol 3 phosphate -> 2 H + Glycerol 3 phosphate + tetradecenoate in the cytosol_0. Lysophospholipase L2 2 acylglycerophosphotidate n C14 1, encoded by fig|1235835.3.peg.1937.
- H2O + Biuret <-> NH3 + Allophanate in the cytosol_0. biuret amidohydrolase, encoded by (fig|1235835.3.peg.1184) or RefSeq.1235835.3.ASTA01000020.CDS.37676.38146.fwd.
- H2O + 3 H + Allophanate -> 2 CO2 + 2 NH3 in the cytosol_0. urea 1 carboxylate amidohydrolase, encoded by (fig|1235835.3.peg.979) and (fig|1235835.3.peg.978).
- 5 Aminopentanoate + Lipoate <-> D Proline + Dihydrolipoate in the cytosol_0. 5 Aminopentanoate lipoate oxidoreductase cyclizing, encoded by RefSeq_._1235835_._3_._ASTA01000100_._CDS_._3488_._4477_._fwd.
- ATP + 1 2 Diacyl sn glycerol didodecanoyl <-> ADP + 1 2 didodecanoyl sn glycerol 3 phosphate in the cytosol_0. diacylglycerol kinase n C12 0, encoded by fig|1235835.3.peg.866.
- Caffeoyl CoA + Pelargonin <-> CoA + Pelargonidin 3 glucoside 5 caffeoylglucoside in the cytosol_0. hydroxycinnamoyl CoA anthocyanidin 3 5 diglucoside 5 O glucoside 6 O hydroxycinnamoyltransferase, encoded by fig|1235835.3.peg.1794.
- H2O + H + 5 Deoxy 5 fluorocytidine <-> NH3 + Doxifluridine in the cytosol_0. 5 deoxy 5 fluorocytidine aminohydrolase, encoded by fig|1235835.3.peg.558.
- 2 H2O + 6 Ketoxycyclohex 1 ene 1 carboxyl CoA <-> H + 3 Hydroxypimelyl CoA in the cytosol_0. R05594, encoded by fig|1235835.3.peg.3345.
- H2O + 5 Hydroxyisourate -> H + 5 Hydroxy 2 oxo 4 ureido 2 5 dihydro 1H imidazole 5 carboxylate in the cytosol_0. 5 hydroxyisourate amidohydrolase, encoded by fig|1235835.3.peg.991.
- 5 Hydroxy 2 oxo 4 ureido 2 5 dihydro 1H imidazole 5 carboxylate -> CO2 + R Allantoin in the cytosol_0. R06605, encoded by unknown gene.
- 2 Dehydro 3 deoxy L pentonate -> H2O + 2 5 Dioxopentanoate in the cytosol_0. 2 Dehydro 3 deoxy L arabinonate hydro lyase, encoded by RefSeq.1235835.3.ASTA01000037.CDS.12042.13073.fwd or RefSeq.1235835.3.ASTA01000037.CDS.13141.14088.fwd or (fig|1235835.3.peg.1820) or (fig|1235835.3.peg.1819).
- ATP + Deoxy 5 methylcytidylate <-> ADP + 5 Methyldeoxycytidine diphosphate in the cytosol_0. ATP 5 methyldeoxycytidine 5 phosphate phosphotransferase, encoded by RefSeq_._1235835_._3_._ASTA01000031_._CDS_._255205_._255918_._fwd.
- Succinyl CoA + L Homoserine -> CoA + O Succinyl L homoserine in the cytosol_0. Succinyl CoA L homoserine O succinyltransferase, encoded by (fig|1235835.3.peg.2347) or RefSeq.1235835.3.ASTA01000061.CDS.3093.4022.fwd.
- D Mannonate -> H2O + 2 keto 3 deoxygluconate in the cytosol_0. D mannonate hydro lyase, encoded by RefSeq.1235835.3.ASTA01000050.CDS.12326.13402.rev or (fig|1235835.3.peg.1878) or (fig|1235835.3.peg.2134).
- ATP + D Galacturonate <-> ADP + H + D Galacturonate 1 phosphate in the cytosol_0. ATP D galacturonate 1 phosphotransferase, encoded by fig|1235835.3.peg.139.
- 4 Coumaroyl CoA + Cyanin <-> CoA + Cyanidin 3 O beta D glucoside 5 O 6 coumaroyl beta D glucoside in the cytosol_0. hydroxycinnamoyl CoA anthocyanidin 3 5 diglucoside 5 O glucoside 6 O hydroxycinnamoyltransferase, encoded by fig|1235835.3.peg.1794.
- H2O + 5 Hydroxyisourate -> CO2 + H + Allantoin in the cytosol_0. R06064, encoded by unknown gene.
- S Dihydroorotate + Ubiquinone 8 -> Orotate + Ubiquinol 8 in the cytosol_0. S dihydroorotate quinone oxidoreductase, encoded by RefSeq_._1235835_._3_._ASTA01000081_._CDS_._23248_._24159_._rev.
- H2O + GTP -> Formamidopyrimidine nucleoside triphosphate in the cytosol_0. GTP 8 9 hydrolase, encoded by (fig|1235835.3.peg.561) or RefSeq.1235835.3.ASTA01000014.CDS.61832.63523.fwd.
- NAD + 3 4 Dihydroxyphenylethyleneglycol <-> NADH + H + 3 4 Dihydroxymandelaldehyde in the cytosol_0. 3 4 dihydroxyphenylethyleneglycol NAD oxidoreductase, encoded by (fig|1235835.3.peg.2758) or (fig|1235835.3.peg.213).
- D mannose 6 phosphate <-> D Mannose1 phosphate in the cytosol_0. D mannose 6 phosphate 1 6 phosphomutase, encoded by (fig|1235835.3.peg.823) or (fig|1235835.3.peg.2517) or (fig|1235835.3.peg.1198).
- GTP + D Mannose1 phosphate <-> PPi + GDP mannose in the cytosol_0. GTP alpha D mannose 1 phosphate guanylyltransferase, encoded by ((fig|1235835.3.peg.2517) or (fig|1235835.3.peg.1818)) or ((fig|1235835.3.peg.2517) or (fig|1235835.3.peg.1818)).
- H2O + Cystathionine -> NH3 + Pyruvate + Homocysteine in the cytosol_0. Cystathionine L homocysteine lyase deaminating, encoded by fig|1235835.3.peg.1412.
- O2 + 2 Isobutyryl CoA -> 2 H2O + 2 Methacrylyl CoA in the cytosol_0. 2 Methylpropanoyl CoA oxygen 2 3 oxidoreductase, encoded by RefSeq_._1235835_._3_._ASTA01000031_._CDS_._58693_._59832_._rev or RefSeq_._1235835_._3_._ASTA01000123_._CDS_._1853_._2992_._fwd.
- ATP + 1 2 Diisotetradecanoyl sn glycerol <-> ADP + 1 2 diisotetradecanoyl sn glycerol 3 phosphate in the cytosol_0. isotetradecanoyl Diacylglycerol kinase, encoded by fig|1235835.3.peg.866.
- CMP N acetylneuraminate + GM1 <-> CMP + H + GD1b in the cytosol_0. R04649, encoded by fig|1235835.3.peg.1579.
- R 3 Hydroxydecanoyl acyl carrier protein <-> H2O + H + 2E Decenoyl acp in the cytosol_0. 3R 3 Hydroxybutanoyl acyl carrier protein hydro lyase, encoded by RefSeq_._1235835_._3_._ASTA01000031_._CDS_._61783_._62967_._rev.
- NADH + 2 H + 2E Decenoyl acp -> NAD + Decanoyl ACP in the cytosol_0. Decanoyl acyl carrier protein malonyl CoA C acyltransferasedecarboxylating oxoacyl and enoyl reducing, encoded by RefSeq_._1235835_._3_._ASTA01000031_._CDS_._61783_._62967_._rev.
- H2O + R S Lactoylglutathione -> GSH + H + D Lactate in the cytosol_0. S Lactoylglutathione hydrolase, encoded by fig|1235835.3.peg.1501.
- S Alkyl L cysteine S oxide <-> Dehydroalanine + Alkyl sulfenate in the cytosol_0. S Alkyl L cysteine S oxide alkyl sulfenate lyase, encoded by fig|1235835.3.peg.1412.
- NAD + Pretyrosine -> NADH + CO2 + L Tyrosine in the cytosol_0. L arogenate NAD oxidoreductase, encoded by fig|1235835.3.peg.192.
- ATP + 1 2 Diacyl sn glycerol ditetradecanoyl <-> ADP + 1 2 ditetradecanoyl sn glycerol 3 phosphate in the cytosol_0. diacylglycerol kinase n C14 0, encoded by fig|1235835.3.peg.866.
- ATP + 1 2 Diacyl sn glycerol dihexadec 9 enoyl <-> ADP + 1 2 dihexadec 9 enoyl sn glycerol 3 phosphate in the cytosol_0. diacylglycerol kinase n C16 1, encoded by fig|1235835.3.peg.866.
- NAD + 2 Hydroxybutyrate <-> NADH + H + 2 Oxobutyrate in the cytosol_0. 2 Hydroxybutyrate NAD oxidoreductase, encoded by (fig|1235835.3.peg.1105) or RefSeq.1235835.3.ASTA01000071.CDS.14612.15565.fwd or (fig|1235835.3.peg.2609) or (fig|1235835.3.peg.2186).
- H2O + Manninotriose -> Galactose + Melibiose in the cytosol_0. R05549, encoded by (fig|1235835.3.peg.722) or (fig|1235835.3.peg.2035).
- Heme + 2 H -> Protoporphyrin + Fe2 in the cytosol_0. protoheme ferro lyase protoporphyrin forming, encoded by unknown gene.
- 6 H2O + 2 Protoporphyrin -> 3 O2 + 2 ProtoporphyrinogenIX in the cytosol_0. protoporphyrinogen IX oxygen oxidoreductase, encoded by unknown gene.
- ATP + H + Thiamine phosphate -> ADP + TPP in the cytosol_0. ATP thiamin phosphate phosphotransferase, encoded by unknown gene.
- 2 H2O + NH3 + 6 Cytochrome c3 -> 8 H + Nitrite + 6 Cytochrome c2 in the cytosol_0. ammonia ferricytochrome c oxidoreductase, encoded by unknown gene.
- 3 NADH + 5 H + Nitrite -> 2 H2O + 3 NAD + NH3 in the cytosol_0. NIRBD RXNc, encoded by (fig|1235835.3.peg.2361) or (fig|1235835.3.peg.2360).
- 3 NADPH + 5 H + Nitrite -> 2 H2O + 3 NADP + NH3 in the cytosol_0. Nitrite reductase NADPH, encoded by (fig|1235835.3.peg.2361) or (fig|1235835.3.peg.2360).
- 8 H + Nitrite + 6 Reducedferredoxin -> 2 H2O + NH3 + 6 Oxidizedferredoxin in the cytosol_0. Ammonia ferredoxin oxidoreductase, encoded by unknown gene.
- 4 CO2 + CoproporphyrinogenIII -> 4 H + UroporphyrinogenIII in the cytosol_0. Uroporphyrinogen III carboxy lyase, encoded by unknown gene.
- H2O + ATP -> ADP + Phosphate + H in the cytosol_0. ATP phosphohydrolase, encoded by RefSeq_._1156417_._3_._AZTB01000027_._CDS_._12140_._12748_._rev or RefSeq_._1156417_._3_._AZTB01000080_._CDS_._4668_._6011_._fwd or RefSeq_._1156417_._3_._AZTB01000007_._CDS_._5056_._6639_._rev.
- ATP + CMP + H <-> ADP + CDP in the cytosol_0. ATP CMP phosphotransferase, encoded by RefSeq.1156417.3.AZTB01000068.CDS.6977.7633.rev or (fig|1156417.3.peg.2096).
- ATP + CoA + fa6 -> PPi + AMP + fa6coa in the cytosol_0. FACOAL160ISO, encoded by fig|1156417.3.peg.2078.
- CoA + 2 H + 14 methyl pentadecanoyl ACP <-> fa6coa + ACP in the cytosol_0. 14 methyl pentadecanoyl ACP acyl carrier protein transferase, encoded by fig|1156417.3.peg.480.
- CoA + Myristoyl ACP <-> Myristoyl CoA + ACP in the cytosol_0. Acyl carrier protein acetyltransferase, encoded by fig|1156417.3.peg.480.
- Acetyl CoA + Myristoyl CoA <-> CoA + 3 Oxopalmitoyl CoA in the cytosol_0. myristoyl CoA acetylCoA C myristoyltransferase, encoded by fig|1156417.3.peg.926.
- CoA + H + Octodecanoyl ACP <-> strcoa + ACP in the cytosol_0. stearyl ACP acyl carrier protein transferase, encoded by fig|1156417.3.peg.480.
- H2O + strcoa <-> CoA + H + ocdca in the cytosol_0. Stearoyl CoA hydrolase, encoded by RefSeq_._1156417_._3_._AZTB01000045_._CDS_._10057_._10494_._rev.
- ATP + CoA + ocdca -> PPi + AMP + H + strcoa in the cytosol_0. acyl coenzyme A ligase, encoded by fig|1156417.3.peg.2078.
- CoA + 2 H + 13 methyl tetra decanoyl ACP <-> fa3coa + ACP in the cytosol_0. 13 methyl tetra decanoyl ACP acyl carrier protein transferase, encoded by fig|1156417.3.peg.480.
- 2 Methylbutyryl CoA + ACP <-> CoA + H + 2 methylbutyryl ACP in the cytosol_0. 2 methylbutanoyl CoA acyl carrier protein transferase, encoded by fig|1156417.3.peg.480.
- Malonyl acyl carrierprotein + 2 methylbutyryl ACP -> CO2 + ACP + 4 methyl 3 oxo hexanoyl ACP in the cytosol_0. 4 methyl 3 oxo hexanoyl ACP malonyl acyl carrier protein C acyltransferase decarboxylating, encoded by (fig|1156417.3.peg.478) and (fig|1156417.3.peg.483).
- Isobutyryl CoA + ACP <-> CoA + H + isobutyryl ACP in the cytosol_0. 2 methylpropionyl CoA acyl carrier protein transferase, encoded by fig|1156417.3.peg.480.
- Malonyl acyl carrierprotein + isobutyryl ACP -> CO2 + ACP + 4 methyl 3 oxo pentanoyl ACP in the cytosol_0. 2 methylpropionyl ACP malonyl acyl carrier protein C acyltransferase decarboxylating, encoded by (fig|1156417.3.peg.478) and (fig|1156417.3.peg.483).
- CoA + H + hexadecanoyl acp <-> Palmitoyl CoA + ACP in the cytosol_0. Acyl carrier protein acetyltransferase, encoded by fig|1156417.3.peg.480.
- H2O + Palmitoyl CoA <-> CoA + H + Palmitate in the cytosol_0. Palmitoyl CoA hydrolase, encoded by RefSeq_._1156417_._3_._AZTB01000045_._CDS_._10057_._10494_._rev.
- ATP + CoA + Palmitate -> PPi + AMP + H + Palmitoyl CoA in the cytosol_0. Palmitate CoA ligase AMP forming, encoded by fig|1156417.3.peg.2078.
- CoA + 2 H + 14 methyl hexa decanoyl ACP <-> fa12coa + ACP in the cytosol_0. 14 methyl hexa decanoyl ACP acyl carrier protein transferase, encoded by fig|1156417.3.peg.480.
- Glycerol 3 phosphate + fa12coa -> CoA + 1 anteisoheptadecanoyl sn glycerol 3 phosphate in the cytosol_0. anteisoheptadecanoyl glycerol 3 phosphate O acyltransferase, encoded by unknown gene.
- fa12coa + 1 anteisoheptadecanoyl sn glycerol 3 phosphate -> CoA + H + 1 2 dianteisoheptadecanoyl sn glycerol 3 phosphate in the cytosol_0. anteisoheptadecanoyl 1 acylglycerol 3 phosphate O acyltransferase, encoded by unknown gene.
- ATP + 1 2 Dianteisoheptadecanoyl sn glycerol <-> ADP + 1 2 dianteisoheptadecanoyl sn glycerol 3 phosphate in the cytosol_0. anteisoheptadecanoyl Diacylglycerol kinase, encoded by (fig|1156417.3.peg.1540) or RefSeq.1156417.3.AZTB01000014.CDS.17924.18811.rev or RefSeq.1156417.3.AZTB01000037.CDS.10553.11251.fwd.
- CTP + 1 2 dianteisoheptadecanoyl sn glycerol 3 phosphate <-> PPi + H + CDP 1 2 dianteisoheptadecanoylglycerol in the cytosol_0. anteisoheptadecanoyl phosphatidate cytidylyltransferase, encoded by RefSeq.1156417.3.AZTB01000013.CDS.18891.19658.fwd or (fig|1156417.3.peg.795).
- L Serine + CDP 1 2 dianteisoheptadecanoylglycerol -> CMP + 2 H + Dianteisoheptadecanoylphosphatidylserine in the cytosol_0. anteisoheptadecanoyl CDPdiacylglycerol serine O phosphatidyltransferase, encoded by (fig|1156417.3.peg.1344) or RefSeq.1156417.3.AZTB01000030.CDS.3144.3659.fwd.
- 2 H + Dianteisoheptadecanoylphosphatidylserine <-> CO2 + Dianteisoheptadecanoylphosphatidylethanolamine in the cytosol_0. anteisoheptadecanoyl phosphatidylserine decarboxylase, encoded by (fig|1156417.3.peg.1343) or RefSeq.1156417.3.AZTB01000030.CDS.2510.3154.fwd.
- 41.2914 ATP + 0.00793966 NAD + 0.00793966 NADP + 0.00793966 CoA + 0.00793966 FAD + 0.00793966 Pyridoxal phosphate + 0.00793966 S Adenosyl L methionine + 0.261005 L Glutamate + 0.00793966 Heme + 0.00793966 Mn2 + 0.409331 Glycine + 0.00793966 Zn2 + 0.267561 L Alanine + 0.0424026 GTP + 0.323695 L Lysine + 0.148326 L Aspartate + 0.00793966 GSH + 0.00793966 Sulfate + 0.193398 L Arginine + 0.0261242 CTP + 0.261005 L Glutamine + 0.216753 L Serine + 0.00793966 TPP + 0.00793966 Cu2 + 0.113498 L Methionine + 0.0282247 UTP + 0.00793966 Ca2 + 0.0544956 L Tryptophan + 0.176189 L Phenylalanine + 41.257 H + 0.11104 L Tyrosine + 0.056954 L Cysteine + 0.00793966 Tetrahydrofolate + 0.00793966 Cl + 0.34746 L Leucine + 0.0188879 dATP + 0.00793966 Putrescine + 0.0819482 L Histidine + 0.161028 L Proline + 0.148326 L Asparagine + 0.00793966 Co2 + 0.307716 L Valine + 0.186842 L Threonine + 0.00793966 Calomide + 0.00793966 10 Formyltetrahydrofolate + 0.00793966 K + 0.00793966 Riboflavin + 0.00799113 dGTP + 0.00793966 Mg + 0.00793966 Spermidine + 0.270429 L Isoleucine + 0.00793966 5 Methyltetrahydrofolate + 0.00799113 dCTP + 0.0188879 TTP + 0.00793966 Siroheme + 0.00180606 Bactoprenyl diphosphate + 0.00793966 Fe2 + 0.00793966 fe3 + 0.00180606 tcam + 0.00793966 ACP + 0.00793966 2 Demethylmenaquinone 8 + 0.00793966 Menaquinone 8 + 0.00858713 phosphatidylethanolamine dioctadecanoyl + 0.00858713 Phosphatidylglycerol dioctadecanoyl + 0.00793966 Ubiquinone 8 + 0.00180606 Peptidoglycan polymer n subunits + 0.00180606 glycerol teichoic acid n45 linked unsubstituted + 0.00180606 glycerol teichoic acid n45 linked D ala substituted + 0.00180606 glycerol teichoic acid n45 linked glucose substituted + 0.00858713 Diisoheptadecanoylphosphatidylethanolamine + 0.00858713 Dianteisoheptadecanoylphosphatidylethanolamine + 0.00858713 Diisoheptadecanoylphosphatidylglycerol + 0.00858713 Dianteisoheptadecanoylphosphatidylglycerol + 0.00180606 Stearoyllipoteichoic acid n24 linked unsubstituted + 0.00180606 Isoheptadecanoyllipoteichoic acid n24 linked unsubstituted + 0.00180606 Anteisoheptadecanoyllipoteichoic acid n24 linked unsubstituted + 0.00180606 Stearoyllipoteichoic acid n24 linked glucose substituted + 0.00180606 Isoheptadecanoyllipoteichoic acid n24 linked glucose substituted + 0.00180606 Anteisoheptadecanoyllipoteichoic acid n24 linked glucose substituted + 0.00180606 Stearoyllipoteichoic acid n24 linked N acetyl D glucosamine + 0.00180606 Isoheptadecanoyllipoteichoic acid n24 linked N acetyl D glucosamine + 0.00180606 Anteisoheptadecanoyllipoteichoic acid n24 linked N acetyl D glucosamine + 0.00180606 Stearoyllipoteichoic acid n24 linked D alanine substituted + 0.00180606 Isoheptadecanoyllipoteichoic acid n24 linked D alanine substituted + 0.00180606 Anteisoheptadecanoyllipoteichoic acid n24 linked D alanine substituted + 0.00858713 Stearoylcardiolipin B subtilis + 0.00858713 Isoheptadecanoylcardiolipin B subtilis + 0.00858713 Anteisoheptadecanoylcardiolipin B subtilis + Protein biosynthesis + DNA replication + RNA transcription -> 45.354 H2O + 41.257 ADP + 41.2491 Phosphate + 0.184904 PPi + 0.00793966 Dimethylbenzimidazole + 0.00793966 Cobinamide + Biomass + 0.00793966 apo ACP + 0.00722423 Peptidoglycan polymer n 1 subunits in the cytosol_0. GramPositiveBiomass auto biomass, no gene assigned.